Pyrimidine metabolism in Intestinibacter bartlettii DSM 16795
Subsystem of . (ModelSEED/MicrobiomeNotebooks), a genome-scale metabolic model of Intestinibacter bartlettii DSM 16795. It holds 63 reactions and 40 genes.
The model file names no subsystems; reactions are grouped by the subsystem or pathway that their identifiers have in BiGG, VMH, KEGG or MetaCyc, so a group may be only a fragment of its pathway.

- ATP + CMP + H+ <=> ADP + CDP in the cytosol. ATP:CMP phosphotransferase (EC 2.7.4.14, 2.7.4.25), encoded by ABMLLK_03600 or ABMLLK_07135.
- CDP + trdrd => H2O + dCDP + trdox in the cytosol. 2'-Deoxycytidine diphosphate:oxidized-thioredoxin 2'-oxidoreductase (EC 1.17.4.1), encoded by ABMLLK_03570 and ABMLLK_03575.
- ATP + H+ + dCMP <=> ADP + dCDP in the cytosol. ATP:dCMP phosphotransferase (EC 2.7.4.14, 2.7.4.25), encoded by ABMLLK_03600 or ABMLLK_07135.
- dCTP + Cytidine <=> CMP + H+ + dCDP in the cytosol. dCTP:cytidine 5'-phosphotransferase (EC 2.7.1.48), encoded by ABMLLK_11950 or ABMLLK_01775.
- Uridine + dCTP <=> H+ + UMP + dCDP in the cytosol. dCTP:uridine 5'-phosphotransferase (EC 2.7.1.48), encoded by ABMLLK_11950 or ABMLLK_01775.
- dATP + Uridine <=> H+ + UMP + dADP in the cytosol. dATP:uridine 5'-phosphotransferase (EC 2.7.1.48), encoded by ABMLLK_11950 or ABMLLK_01775.
- H2O + UMP => Phosphate + Uridine in the cytosol. Uridine 5'-monophosphate phosphohydrolase (EC 3.1.3.5), encoded by ABMLLK_03830 or ABMLLK_01045 or ABMLLK_05630 or ABMLLK_10660.
- Uridine + TTP => H+ + UMP + dTDP in the cytosol. dTTP:uridine 5'-phosphotransferase (EC 2.7.1.48), encoded by ABMLLK_11950 or ABMLLK_01775.
- dGTP + Uridine <=> H+ + UMP + dGDP in the cytosol. dGTP:uridine 5'-phosphotransferase (EC 2.7.1.48), encoded by ABMLLK_11950 or ABMLLK_01775.
- ATP + H+ + UMP <=> ADP + UDP in the cytosol. ATP:UMP phosphotransferase (EC 2.7.4.14, 2.7.4.22, 2.7.4.4), encoded by ABMLLK_05555.
- Uridine + dUTP <=> H+ + UMP + dUDP in the cytosol. dUTP:uridine 5'-phosphotransferase (EC 2.7.1.48), encoded by ABMLLK_11950 or ABMLLK_01775.
- ITP + Uridine <=> H+ + IDP + UMP in the cytosol. ITP:uridine 5'-phosphotransferase (EC 2.7.1.48), encoded by ABMLLK_11950.
- ITP + Cytidine <=> CMP + H+ + IDP in the cytosol. ITP:cytidine 5'-phosphotransferase (EC 2.7.1.48), encoded by ABMLLK_11950.
- dUTP + Cytidine <=> CMP + H+ + dUDP in the cytosol. dUTP:cytidine 5'-phosphotransferase (EC 2.7.1.48), encoded by ABMLLK_11950 or ABMLLK_01775.
- ATP + H+ + dUMP <=> ADP + dUDP in the cytosol. ATP:dUMP phosphotransferase (EC 2.7.4.4, 2.7.4.9), encoded by ABMLLK_00855.
- dGTP + Cytidine <=> CMP + H+ + dGDP in the cytosol. dGTP:cytidine 5'-phosphotransferase (EC 2.7.1.48), encoded by ABMLLK_11950 or ABMLLK_01775.
- ATP + H+ + dTMP <=> ADP + dTDP in the cytosol. ATP:dTMP phosphotransferase (EC 2.7.4.12, 2.7.4.13, 2.7.4.9), encoded by ABMLLK_00855.
- ATP + dTDP => ADP + TTP in the cytosol. ATP:dTDP phosphotransferase (EC 2.7.4.6), no gene assigned.
- TTP + Cytidine => CMP + H+ + dTDP in the cytosol. dTTP:cytidine 5'-phosphotransferase (EC 2.7.1.48), encoded by ABMLLK_11950 or ABMLLK_01775.
- UTP + Uridine => UDP + H+ + UMP in the cytosol. UTP:uridine 5'-phosphotransferase (EC 2.7.1.48), encoded by ABMLLK_11950 or ABMLLK_01775.
- Phosphate + Uridine <=> Uracil + Ribose 1-phosphate in the cytosol. Uridine:phosphate alpha-D-ribosyltransferase (EC 2.4.2.2, 2.4.2.3), encoded by ABMLLK_12695.
- NAD + Hydrouracil <=> NADH + H+ + Uracil in the cytosol. 5,6-Dihydrouracil:NAD+ oxidoreductase (EC 1.3.1.1), encoded by ABMLLK_06405.
- Uracil + ribose-5-phosphate => H2O + Pseudouridine 5'-phosphate in the cytosol. uracil hydro-lyase (adding D-ribose 5-phosphate;pseudouridine-5'-phosphate-forming) (EC 3.2.-.-, 4.2.1.70), encoded by ABMLLK_00620.
- Uracil + PRPP => PPi + H+ + UMP in the cytosol. UMP:diphosphate phospho-alpha-D-ribosyltransferase (EC 2.4.2.9), encoded by ABMLLK_01110 and ABMLLK_09240.
- Phosphate + Deoxyuridine <=> Uracil + deoxyribose-1-phosphate in the cytosol. deoxyuridine:orthophosphate 2-deoxy-D-ribosyltransferase (EC 2.4.2.1, 2.4.2.23, 2.4.2.3), encoded by ABMLLK_06980 or ABMLLK_12695.
- Phosphate + Thymidine <=> Thymine + deoxyribose-1-phosphate in the cytosol. thymidine:phosphate deoxy-alpha-D-ribosyltransferase (EC 2.4.2.2, 2.4.2.4), encoded by ABMLLK_12695.
- NAD + Dihydrothymine <=> NADH + H+ + Thymine in the cytosol. 5,6-Dihydrothymine:NAD+ oxidoreductase (EC 1.3.1.1), encoded by ABMLLK_06405.
- Phosphate + Cytidine <=> Cytosine + Ribose 1-phosphate in the cytosol. Cytidine:orthophosphate alpha-D-ribosyltransferase (EC 2.4.2.2), encoded by ABMLLK_12695.
- GTP + Uridine => GDP + H+ + UMP in the cytosol. GTP:uridine 5'-phosphotransferase (EC 2.7.1.48), encoded by ABMLLK_11950.
- ATP + Uridine => ADP + H+ + UMP in the cytosol. ATP:uridine 5'-phosphotransferase (EC 2.7.1.48), encoded by ABMLLK_11950.
- dATP + Cytidine <=> CMP + H+ + dADP in the cytosol. dATP:cytidine 5'-phosphotransferase (EC 2.7.1.48), encoded by ABMLLK_11950 or ABMLLK_01775.
- NADPH + H+ + trdox <=> NADP + trdrd in the cytosol. NADPH:oxidized-thioredoxin oxidoreductase (EC 1.6.4.5, 1.8.1.9), encoded by ABMLLK_04995 or ABMLLK_05125 or ABMLLK_06730.
- CTP + trdrd => H2O + dCTP + trdox in the cytosol. 2'-Deoxyuridine 5'-triphosphate:oxydized-thioredoxin 2'-oxidoreductase (EC 1.17.4.2), encoded by ABMLLK_12295 or ABMLLK_13325.
- UTP + trdrd => H2O + dUTP + trdox in the cytosol. 2'-Deoxyuridine 5'-triphosphate:oxydized-thioredoxin 2'-oxidoreductase (EC 1.17.4.2), encoded by ABMLLK_12295 or ABMLLK_13325.
- H2O + dUTP => PPi + 2 H+ + dUMP in the cytosol. dUTP nucleotidohydrolase (EC 3.6.1.19, 3.6.1.23), encoded by ABMLLK_04905.
- H2O + dUMP => Phosphate + Deoxyuridine in the cytosol. 2'-Deoxyuridine 5'-monophosphate phosphohydrolase (EC 3.1.3.5), encoded by ABMLLK_03830 or ABMLLK_01045 or ABMLLK_05630 or ABMLLK_10660.
- ATP + Deoxyuridine => ADP + H+ + dUMP in the cytosol. ATP:deoxyuridine 5'-phosphotransferase (EC 2.7.1.21), encoded by ABMLLK_07020.
- NADPH + H+ + 5-10-Methylenetetrahydrofolate + dUMP <=> NADP + Tetrahydrofolate + dTMP in the cytosol. RXN-8850 (EC 2.1.1.148), encoded by ABMLLK_13695.
- H2O + dTMP => Phosphate + Thymidine in the cytosol. Thymidylate 5'-phosphohydrolase (EC 3.1.3.35, 3.1.3.5), encoded by ABMLLK_03830 or ABMLLK_01045 or ABMLLK_05630 or ABMLLK_10660.
- ATP + Thymidine => ADP + H+ + dTMP in the cytosol. ATP:thymidine 5'-phosphotransferase (EC 2.7.1.21), encoded by ABMLLK_07020.
- UDP + trdrd => H2O + dUDP + trdox in the cytosol. 2'-Deoxyuridine 5'-diphosphate:oxidized-thioredoxin 2'-oxidoreductase (EC 1.17.4.1), encoded by ABMLLK_03570 and ABMLLK_03575.
- H2O + dCMP => Phosphate + Deoxycytidine in the cytosol. 2'-Deoxycytidine 5'-monophosphate phosphohydrolase (EC 3.1.3.-, 3.1.3.5), encoded by ABMLLK_03830 or ABMLLK_01045 or ABMLLK_05630 or ABMLLK_10660.
- H2O + H+ + Deoxycytidine => NH3 + Deoxyuridine in the cytosol. Deoxycytidine aminohydrolase (EC 3.5.4.14, 3.5.4.5), encoded by ABMLLK_05900 or ABMLLK_07575.
- H2O + H+ + dCMP => NH3 + dUMP in the cytosol. dCMP aminohydrolase (EC 3.5.4.12), encoded by ABMLLK_07575.
- H2O + S-Dihydroorotate <=> H+ + N-Carbamoyl-L-aspartate in the cytosol. (S)-Dihydroorotate amidohydrolase (EC 3.5.2.3), encoded by ABMLLK_05960.
- H2O + 2',3'-Cyclic CMP => H+ + 3'-CMP in the cytosol. 2',3'-Cyclic CMP 3'-nucleotidohydrolase (EC 3.1.4.16), encoded by ABMLLK_11255.
- H2O + CMP => Phosphate + Cytidine in the cytosol. Cytidine-5'-monophosphate phosphohydrolase (EC 3.1.3.5, 3.1.3.91), encoded by ABMLLK_03830 or ABMLLK_01045 or ABMLLK_05630 or ABMLLK_10660.
- GTP + Cytidine => GDP + CMP + H+ in the cytosol. GTP:cytidine 5'-phosphotransferase (EC 2.7.1.-, 2.7.1.48), encoded by ABMLLK_11950.
- ATP + Cytidine => ADP + CMP + H+ in the cytosol. ATP:cytidine 5'-phosphotransferase (EC 2.7.1.-, 2.7.1.213, 2.7.1.48), encoded by ABMLLK_11950.
- UTP + Cytidine => UDP + CMP + H+ in the cytosol. UTP:cytidine 5'-phosphotransferase (EC 2.7.1.48), encoded by ABMLLK_11950.
- H2O + H+ + Cytidine => NH3 + Uridine in the cytosol. Cytidine aminohydrolase (EC 3.5.4.5), encoded by ABMLLK_05900 or ABMLLK_07575.
- H2O + 2',3'-Cyclic UMP => H+ + 3'-UMP in the cytosol. 2',3'-Cyclic UMP 3'-nucleotidohydrolase (EC 3.1.4.16), encoded by ABMLLK_11255.
- H2O + UppppU => UTP + H+ + UMP in the cytosol. P1,P4-bis(5'-uridyl)-tetraphosphate uridylohydrolase (EC 3.6.1.17), encoded by ABMLLK_04775.
- H2O + UTP => PPi + 2 H+ + UMP in the cytosol. Uridine triphosphate pyrophosphohydrolase (EC 3.6.1.19, 3.6.1.8), encoded by ABMLLK_01015.
- H2O + ATP + L-Glutamine + UTP => ADP + Phosphate + L-Glutamate + CTP + 2 H+ in the cytosol. UTP:L-glutamine amido-ligase (ADP-forming) (EC 6.3.4.2), encoded by ABMLLK_07980.
- H2O + CTP => PPi + CMP + 2 H+ in the cytosol. CTP diphosphohydrolase (diphosphate-forming) (EC 3.6.1.-, 3.6.1.65, 3.6.1.8), encoded by ABMLLK_01015.
- ATP + NH3 + UTP => ADP + Phosphate + CTP + 2 H+ in the cytosol. UTP:ammonia ligase(ADP-forming) (EC 6.3.4.2), encoded by ABMLLK_07980.
- H2O + 2 ATP + L-Glutamine + H2CO3 => 2 ADP + Phosphate + L-Glutamate + 2 H+ + Carbamoylphosphate in the cytosol. hydrogen-carbonate:L-glutamine amido-ligase (ADP-forming, carbamate-phosphorylating) (EC 6.3.5.5), encoded by ABMLLK_00600 and ABMLLK_00595.
- L-Aspartate + Carbamoylphosphate => Phosphate + H+ + N-Carbamoyl-L-aspartate in the cytosol. Carbamoyl-phosphate:L-aspartate carbamoyltransferase (EC 2.1.3.2), encoded by ABMLLK_12745.
- NAD + S-Dihydroorotate <=> NADH + H+ + Orotate in the cytosol. (S)-dihydroorotate:NAD+ oxidoreductase (EC 1.3.1.14, 1.3.3.2), encoded by ABMLLK_12740 or ABMLLK_12735.
- PRPP + Orotate => PPi + H+ + Orotidylic acid in the cytosol. Orotidine-5'-phosphate:diphosphate phospho-alpha-D-ribosyl-transferase (EC 2.4.2.10), encoded by ABMLLK_12730.
- H+ + Orotidylic acid => CO2 + UMP in the cytosol. orotidine-5'-phosphate carboxy-lyase (UMP-forming) (EC 4.1.1.23), encoded by ABMLLK_00590.
- ATP + UDP => ADP + UTP in the cytosol. ATP:UDP phosphotransferase (EC 2.7.4.6), no gene assigned.